One subsystem of EMBL GEMs Lautropia mirabilis ATCC 51599, a genome-scale metabolic model of Lautropia mirabilis ATCC 51599: 21 reactions and 21 genes.
The model file names no subsystems; reactions are grouped by the subsystem or pathway that their identifiers have in BiGG, VMH, KEGG or MetaCyc, so a group may be only a fragment of its pathway.

1. Cytochrome oxidase bd (ubiquinol-8: 2 protons)
   2 H+ [cytosol] + 0.5 O2 [cytosol] + Ubiquinol-8 [cytosol] -> H2O [cytosol] + Ubiquinone-8 [cytosol] + 2 H+ [extracellular space]
   Genes: cydB [WP_005671800_1] and EL249_RS12565 [WP_005671801_1]

2. Cytochrome oxidase bd (ubiquinol-8: 2 protons) (periplasm)
   2 H+ [cytosol] + 0.5 O2 [cytosol] + Ubiquinol-8 [cytosol] -> H2O [cytosol] + Ubiquinone-8 [cytosol] + 2 H+ [periplasm]
   Genes: cydB [WP_005671800_1] and EL249_RS12565 [WP_005671801_1]

3. Fumarate reductase
   Fumarate + Ubiquinol-8 -> Ubiquinone-8 + Succinate  (cytosol)
   Genes: frdA [WP_005673200_1] and WP_005673201.1 and frdD [WP_005673203_1] and EL249_RS08115 [WP_050781828_1]

4. L-Lactate dehydrogenase (ubiquinone), EC 1.1.2.3
   L-Lactate + Ubiquinone-8 -> Pyruvate + Ubiquinol-8  (cytosol)
   Genes: EL249_RS04925 [WP_005673976_1]

5. NADH dehydrogenase (ubiquinone-8 )
   H+ + Nicotinamide adenine dinucleotide - reduced + Ubiquinone-8 -> Nicotinamide adenine dinucleotide + Ubiquinol-8  (cytosol)
   Genes: WP_005673164.1

6. NADPH Quinone Reductase (Ubiquinone-8)
   H+ + Nicotinamide adenine dinucleotide phosphate - reduced + Ubiquinone-8 -> Nicotinamide adenine dinucleotide phosphate + Ubiquinol-8  (cytosol)
   Genes: EL249_RS09405 [WP_005672880_1] or EL249_RS02405 [WP_005674572_1]

7. NADPH Quinone Reductase (2-Demethylmenaquinone-8)
   2-Demethylmenaquinone 8 + H+ + Nicotinamide adenine dinucleotide phosphate - reduced -> 2-Demethylmenaquinol 8 + Nicotinamide adenine dinucleotide phosphate  (cytosol)
   Genes: EL249_RS02405 [WP_005674572_1]

8. NAD transhydrogenase, EC 1.6.1.3
   Nicotinamide adenine dinucleotide + Nicotinamide adenine dinucleotide phosphate - reduced -> Nicotinamide adenine dinucleotide - reduced + Nicotinamide adenine dinucleotide phosphate  (cytosol)
   Genes: EL249_RS05040 [WP_005673946_1] and EL249_RS05030 [WP_005673948_1]

9. Nitrate reductase (Ubiquinol-8)
   2 H+ [cytosol] + Nitrate [cytosol] + Ubiquinol-8 [cytosol] -> H2O [cytosol] + Nitrite [cytosol] + Ubiquinone-8 [cytosol] + 2 H+ [extracellular space]
   Genes: narI [WP_005674115_1] and narJ [WP_005674116_1] and narH [WP_005674117_1] and EL249_RS04305 [WP_005674118_1]

10. Nitrite Reductase (NADH), EC 1.7.1.4
   5 H+ + 3 Nicotinamide adenine dinucleotide - reduced + Nitrite -> 2 H2O + 3 Nicotinamide adenine dinucleotide + Ammonium  (cytosol)

11. Nitrate reductase (Ubiquinol-8) (periplasm)
   2 H+ [cytosol] + Nitrate [cytosol] + Ubiquinol-8 [cytosol] -> H2O [cytosol] + Nitrite [cytosol] + Ubiquinone-8 [cytosol] + 2 H+ [periplasm]
   Genes: narI [WP_005674115_1] and narJ [WP_005674116_1] and narH [WP_005674117_1] and EL249_RS04305 [WP_005674118_1]

12. QRr
   H+ + Nicotinamide adenine dinucleotide phosphate - reduced + Ubiquinone -> Nicotinamide adenine dinucleotide phosphate + Ubiquinol  (cytosol)
   Genes: EL249_RS01930 [WP_005674694_1]

13. NAD(P) transhydrogenase, EC 1.6.1.1
   Nicotinamide adenine dinucleotide - reduced [cytosol] + Nicotinamide adenine dinucleotide phosphate [cytosol] + 2 H+ [extracellular space] -> 2 H+ [cytosol] + Nicotinamide adenine dinucleotide [cytosol] + Nicotinamide adenine dinucleotide phosphate - reduced [cytosol]
   Genes: EL249_RS05040 [WP_005673946_1] and EL249_RS05030 [WP_005673948_1]

14. NAD(P) transhydrogenase (periplasm), EC 1.6.1.1
   Nicotinamide adenine dinucleotide - reduced [cytosol] + Nicotinamide adenine dinucleotide phosphate [cytosol] + 2 H+ [periplasm] -> 2 H+ [cytosol] + Nicotinamide adenine dinucleotide [cytosol] + Nicotinamide adenine dinucleotide phosphate - reduced [cytosol]
   Genes: EL249_RS05040 [WP_005673946_1] and EL249_RS05030 [WP_005673948_1]

15. Thioredoxin reductase (NADPH), EC 1.8.1.9
   H+ + Nicotinamide adenine dinucleotide phosphate - reduced + Oxidized thioredoxin -> Nicotinamide adenine dinucleotide phosphate + Reduced thioredoxin  (cytosol)
   Genes: EL249_RS02235 [WP_005674613_1] or trxA [WP_005674628_1] or trxB [WP_040529782_1] or ahpF [WP_040531796_1] or (trxA [WP_005673599_1] and trxB [WP_040529782_1]) or (trxA [WP_005674628_1] and trxB [WP_040529782_1])

16. Cytochrome oxidase bd (menaquinol-8: 2 protons) (periplasm)
   2 H+ [cytosol] + Menaquinol 8 [cytosol] + 0.5 O2 [cytosol] -> H2O [cytosol] + Menaquinone 8 [cytosol] + 2 H+ [periplasm]
   Genes: cydB [WP_005671800_1] and EL249_RS12565 [WP_005671801_1]

17. Formate Dehydrogenase (menaquinone-8) (periplasm)
   2 H+ [cytosol] + Menaquinone 8 [cytosol] + Formate [periplasm] -> Menaquinol 8 [cytosol] + CO2 [periplasm] + H+ [periplasm]

18. Nitrate reductase (Menaquinol-8)
   2 H+ [cytosol] + Menaquinol 8 [cytosol] + Nitrate [cytosol] -> H2O [cytosol] + Menaquinone 8 [cytosol] + Nitrite [cytosol] + 2 H+ [extracellular space]
   Genes: narI [WP_005674115_1] and narJ [WP_005674116_1] and narH [WP_005674117_1] and EL249_RS04305 [WP_005674118_1]

19. L-Lactate dehydrogenase (menaquinone), EC 1.1.2.3
   L-Lactate + Menaquinone 8 -> Menaquinol 8 + Pyruvate  (cytosol)
   Genes: EL249_RS04925 [WP_005673976_1]

20. Nitrate reductase (Menaquinol-8) (periplasm)
   2 H+ [cytosol] + Menaquinol 8 [cytosol] + Nitrate [cytosol] -> H2O [cytosol] + Menaquinone 8 [cytosol] + Nitrite [cytosol] + 2 H+ [periplasm]
   Genes: narI [WP_005674115_1] and narJ [WP_005674116_1] and narH [WP_005674117_1] and EL249_RS04305 [WP_005674118_1]

21. NADPH Quinone Reductase (Menaquinone-8)
   H+ + Menaquinone 8 + Nicotinamide adenine dinucleotide phosphate - reduced -> Menaquinol 8 + Nicotinamide adenine dinucleotide phosphate  (cytosol)
   Genes: EL249_RS02405 [WP_005674572_1]

Subsystem: Oxidative Phosphorylation